# De Novo Triacylglycerol Biosynthesis TG(a-25:0/a-13:0/i-12:0) (SMP0107096, PW108137)

Organism: Rattus norvegicus
Category: Metabolic

## Summary
A triglyceride (TG, triacylglycerol, TAG, or triacylglyceride) is an ester derived from glycerol and three fatty acids. Triglycerides are the main constituents of body fat in humans and other animals, as well as vegetable fat. They are also present in the blood to enable the bidirectional transference of adipose fat and blood glucose from the liver, and are a major component of human skin oils (Wikipedia). De novo biosynthesis of triglycerides is also known as the phosphatidic acid pathway, and it is mainly associated with the liver and adipose tissue. All membrane-localized enzymes are coloured dark green in the image. First, dihydroxyacetone phosphate (or glycerone phosphate) from glycolysis is used by the cytosolic enzyme glycerol-3-phosphate dehydrogenase [NAD(+)] to synthesize sn-glycerol 3-phosphate. Second, the mitochondrial outer membrane enzyme glycerol-3-phosphate acyltransferase esterifies an acyl-group to the sn-1 position of sn-glycerol 3-phosphate to form 1-acyl-sn-glycerol 3-phosphate (lysophosphatidic acid or LPA). The next three steps are localized to the endoplasmic reticulum membrane. The enzyme 1-acyl-sn-glycerol-3-phosphate acyltransferase converts LPA into phosphatidic acid (1,2-diacyl-sn-glycerol 3-phosphate) by esterifying an acyl-group to the sn-2 position of the glycerol backbone. Next, magnesium-dependent phosphatidate phosphatase catalyzes the conversion of phosphatidic acid into diacylglycerol. Last, the enzyme diacylglycerol O-acyltransferase synthesizes triacylglycerol from diacylglycerol and a fatty acyl-CoA.

## Proteins
Glycerol-3-phosphate dehydrogenase [NAD(+)] (Gpd1l, D3ZAP9); Glycerol-3-phosphate acyltransferase 2, mitochondrial (Gpat2, D3ZI76); 1-acylglycerol-3-phosphate O-acyltransferase 1; Lipin 2; Diacylglycerol O-acyltransferase 1 (Dgat1, Q9ERM3)

## Metabolites
Anteisopentacosanoyl-CoA; Anteisotridecanoyl-CoA; Coenzyme A; DG(a-25:0/a-13:0/0:0); Dihydroxyacetone phosphate; Glycerol 3-phosphate; Hydrogen Ion; Isododecanoyl-CoA; LPA(a-25:0/0:0); NAD; NADH; PA(a-25:0/a-13:0); Phosphate; TG(a-25:0/a-13:0/i-12:0); Water

## Steps
1. NADH + Dihydroxyacetone phosphate + Hydrogen Ion => NAD + Glycerol 3-phosphate; catalyst: Glycerol-3-phosphate dehydrogenase [NAD(+)], cytoplasmic (Gpd1l)
2. Anteisopentacosanoyl-CoA + Glycerol 3-phosphate => Coenzyme A + LPA(a-25:0/0:0); catalyst: Glycerol-3-phosphate acyltransferase 2, mitochondrial (Gpat2)
3. Transport: LPA(a-25:0/0:0) [Mitochondrial Outer Membrane] => LPA(a-25:0/0:0) [Endoplasmic Reticulum Membrane]
4. LPA(a-25:0/0:0) + Anteisotridecanoyl-CoA => Coenzyme A + PA(a-25:0/a-13:0); catalyst: 1-acylglycerol-3-phosphate O-acyltransferase 1
5. PA(a-25:0/a-13:0) + Water => DG(a-25:0/a-13:0/0:0) + Phosphate; catalyst: Lipin 2
6. Isododecanoyl-CoA + DG(a-25:0/a-13:0/0:0) => Coenzyme A + TG(a-25:0/a-13:0/i-12:0); catalyst: Diacylglycerol O-acyltransferase (Dgat1)

## Linked pathways
Glycolysis via Dihydroxyacetone phosphate